Terpenoid backbone biosynthesis in Escherichia coli 2846750
Subsystem of AGORA2 Escherichia coli 2846750, a genome-scale metabolic model of Escherichia coli 2846750, version 2.01. It holds 20 reactions and 16 genes.

1. 1-deoxy-D-xylulose 5-phosphate synthase (DXPS), EC 4.1.3.37
   Glyceraldehyde 3-phosphate + H+ + Pyruvate → CO2 + 1-deoxy-D-xylulose 5-phosphate  (cytosol)
   Genes: 1116126.3.426.peg
   MetaNetX MNXR55306

2. 1-deoxy-D-xylulose reductoisomerase, reversible (DXPRIr), EC 1.1.1.267
   1-deoxy-D-xylulose 5-phosphate + H+ + NADPH ⇌ 2-C-methyl-D-erythritol 4-phosphate + NADP+  (cytosol)
   Genes: EC2846750_RS00820 or WP_000811923.1
   MetaNetX MNXR1818

3. 2-C-methyl-D-erythritol 4-phosphate cytidylyltransferase (MEPCT), EC 2.7.7.60
   2-C-methyl-D-erythritol 4-phosphate + CTP + H+ → 4-(cytidine 5-diphospho)-2-C-methyl-D-erythritol + Diphosphate  (cytosol)
   Genes: WP_001469202.1 or EC2846750_RS14585
   MetaNetX MNXR69431

4. 4-(cytidine 5-diphospho)-2-C-methyl-D-erythritol kinase (CDPMEK), EC 2.7.1.148
   4-(cytidine 5-diphospho)-2-C-methyl-D-erythritol + ATP → 2-phospho-4-(cytidine 5-diphospho)-2-C-methyl-D-erythritol + ADP + H+  (cytosol)
   Genes: EC2846750_RS05935
   MetaNetX MNXR1102

5. 2-C-methyl-D-erythritol 2,4-cyclodiphosphate synthase (MECDPS), EC 4.6.1.12
   2-phospho-4-(cytidine 5-diphospho)-2-C-methyl-D-erythritol → 2-C-methyl-D-erythritol 2,4-cyclodiphosphate + CMP  (cytosol)
   Genes: EC2846750_RS14580 or WP_001219242.1
   MetaNetX MNXR3474

6. 2C-methyl-D-erythritol 2,4 cyclodiphosphate dehydratase (MECDPDH2), EC 1.17.7.1
   2-C-methyl-D-erythritol 2,4-cyclodiphosphate + NADH → 1-hydroxy-2-methyl-2-(E)-butenyl 4-diphosphate + H2O + NAD+  (cytosol)
   Genes: EC2846750_RS13490
   MetaNetX MNXR55700

7. 1-hydroxy-2-methyl-2-(E)-butenyl 4-diphosphate reductase (dmpp) (DMPPS), EC 1.17.1.2
   1-hydroxy-2-methyl-2-(E)-butenyl 4-diphosphate + H+ + NADH → Dimethylallyl diphosphate + H2O + NAD+  (cytosol)
   Genes: EC2846750_RS00070 or WP_001166395.1
   MetaNetX MNXR68731

8. Dimethylallyl-diphosphate:aspulvinone-E dimethylallyltransferase (DMADPMAT)
   Aspulvinone E + 2 Dimethylallyl diphosphate ⇌ Aspulvinone H + 2 Diphosphate  (cytosol)
   Genes: EC2846750_RS22390

9. 4-hydroxy-3-methylbut-2-enyl diphosphate reductase (NADP), reversible (DMPPS2r), EC 1.17.1.2
   1-hydroxy-2-methyl-2-(E)-butenyl 4-diphosphate + H+ + NADPH ⇌ Dimethylallyl diphosphate + H2O + NADP+  (cytosol)
   Genes: WP_001166395.1 or EC2846750_RS00070
   MetaNetX MNXR71767

10. dimethylallyl-diphosphate:leachianone-G 2-dimethylallyltransferase (LCNGDMAT)
   Dimethylallyl diphosphate + Leachianone G ⇌ Diphosphate + Sophoraflavanone G  (cytosol)
   Genes: EC2846750_RS23105

11. dimethylallyl-diphosphate:naringenin 8-dimethylallyltransferase (NGNDMAT)
   Dimethylallyl diphosphate + Naringenin ⇌ Flavaprenin + Diphosphate  (cytosol)
   Genes: EC2846750_RS21805

12. 1-hydroxy-2-methyl-2-(E)-butenyl 4-diphosphate reductase (ipdp) (IPDPS), EC 1.17.1.2
   1-hydroxy-2-methyl-2-(E)-butenyl 4-diphosphate + H+ + NADH → H2O + Isopentenyl diphosphate + NAD+  (cytosol)
   Genes: WP_001166395.1 or EC2846750_RS00070
   MetaNetX MNXR55660

13. geranylgeranyltranstransferase (GGTT), EC 2.5.1.81
   2-trans,6-trans,10-trans-geranylgeranyl diphosphate(3-) + Isopentenyl diphosphate → all-trans-Pentaprenyl diphosphate + Diphosphate  (cytosol)
   Genes: EC2846750_RS17405
   MetaNetX MNXR71442

14. trans-pentaprenyltranstransferase (PPTT), EC 2.5.1.90
   Isopentenyl diphosphate + all-trans-Pentaprenyl diphosphate → all-trans-Hexaprenyl diphosphate + Diphosphate  (cytosol)
   Genes: EC2846750_RS17405
   MetaNetX MNXR74519

15. trans-hexaprenyltranstransferase (HEXTT), EC 2.5.1.30
   all-trans-Hexaprenyl diphosphate + Isopentenyl diphosphate → all-trans-Heptaprenyl diphosphate + Diphosphate  (cytosol)
   Genes: EC2846750_RS17405
   MetaNetX MNXR69238

16. all-trans-Heptaprenyltransferase (HETT), EC 2.5.1.90
   all-trans-Heptaprenyl diphosphate + Isopentenyl diphosphate → all-trans-Octaprenyl diphosphate + Diphosphate  (cytosol)
   Genes: EC2846750_RS17405
   MetaNetX MNXR74518

17. prenyl transferase (PREN), EC 2.5.1.30
   Farnesyl diphosphate + 4 Isopentenyl diphosphate → all-trans-Heptaprenyl diphosphate + 4 Diphosphate  (cytosol)

18. isopentenyl-diphosphateNAD(P)+ oxidoreductase (IPDPS2), EC 1.17.1.2
   1-hydroxy-2-methyl-2-(E)-butenyl 4-diphosphate + H+ + NADPH → H2O + Isopentenyl diphosphate + NADP+  (cytosol)
   Genes: WP_001166395.1 or EC2846750_RS00070
   MetaNetX MNXR57060

19. S-prenyl-L-cysteine:oxygen oxidoreductase (PCYSOR)
   H2O + O2 + Prenyl-L-cysteine → L-cysteine + Hydrogen peroxide + Prenal  (cytosol)
   Genes: WP_001395214.1

20. solanesyl-diphosphate:4-hydroxybenzoate nonaprenyltransferase (SDPNPT)
   4-hydroxybenzoate + all-trans-Nonaprenyl diphosphate; solanesyl diphosphate ⇌ Nonaprenyl-4-hydroxybenzoate + Diphosphate  (cytosol)
   Genes: EC2846750_RS22390

Genes: EC2846750_RS05935, EC2846750_RS22390, EC2846750_RS00070, WP_001166395.1, EC2846750_RS00820, WP_000811923.1, 1116126.3.426.peg, EC2846750_RS17405, EC2846750_RS23105, EC2846750_RS13490, EC2846750_RS14580, WP_001219242.1, WP_001469202.1, EC2846750_RS14585, EC2846750_RS21805, WP_001395214.1